Fatty acid biosynthesis in an organism or community that the file does not name
Subsystem of Acidobacteriota (hariszaf/metabolic_toy_model), a genome-scale metabolic model of an organism or community that the file does not name. It holds 32 reactions and 15 genes.
The model file names no subsystems; reactions are grouped by the subsystem or pathway that their identifiers have in BiGG, VMH, KEGG or MetaCyc, so a group may be only a fragment of its pathway.

- (R)-3-Hydroxyoctanoyl-[acyl-carrier protein] <-> H2O + (2E)-Octenoyl-[acp] in the cytosol. (3R)-3-Hydroxybutanoyl-[acyl-carrier-protein] hydro-lyase (EC 2.3.1.85, 2.3.1.86, 4.2.1.58), encoded by ENSB:7qL4lvfyXS0Dln7.
- NADH + H+ + (2E)-Octenoyl-[acp] -> NAD + Octanoyl-ACP in the cytosol. Octanoyl-[acyl-carrier protein]:malonyl-CoA C-acyltransferase(decarboxylating, oxoacyl- and enoyl-reducing) (EC 1.3.1.9, 2.3.1.86), encoded by ENSB:Kyp6fMkhCJzifrq.
- Octanoyl-ACP + Malonyl-acyl-carrierprotein- -> CO2 + 3-oxodecanoyl-acp + ACP in the cytosol. Octanoyl-[acyl-carrier protein]:malonyl-[acyl-carrier-protein] C-acyltransferase (decarboxylating) (EC 2.3.1.179, 2.3.1.180, 2.3.1.41), encoded by ENSB:7YXSdAxmgJ7WG_V.
- NADP + (R)-3-Hydroxydecanoyl-[acyl-carrier protein] <-> NADPH + H+ + 3-oxodecanoyl-acp in the cytosol. (3R)-3-Hydroxydecanoyl-[acyl-carrier-protein]:NADP+ oxidoreductase (EC 1.1.1.100, 2.3.1.85, 2.3.1.86), encoded by ENSB:9wcCcRGEvIbLVm8 or ENSB:wBZJIP5gSGDFy4U.
- CoA + H+ + hexadecanoyl-acp <-> Palmitoyl-CoA + ACP in the cytosol. [Acyl-carrier-protein] acetyltransferase, encoded by ENSB:YQLcglZ-x6d_ulf.
- H+ + Malonyl-CoA + ACP <-> CoA + Malonyl-acyl-carrierprotein- in the cytosol. Malonyl-CoA:[acyl-carrier-protein] S-malonyltransferase (EC 2.3.1.39, 2.3.1.85, 2.3.1.86), encoded by ENSB:CGGyqZFk9_ExLWj or ENSB:YQLcglZ-x6d_ulf.
- Butyryl-ACP + Malonyl-acyl-carrierprotein- -> CO2 + 3-Oxohexanoyl-[acp] + ACP in the cytosol. butyryl-[acyl-carrier protein]:malonyl-[acyl-carrier-protein] C-acyltransferase (decarboxylating) (EC 2.3.1.179, 2.3.1.180, 2.3.1.41), encoded by ENSB:7YXSdAxmgJ7WG_V.
- NADP + D-3-Hydroxyhexanoyl-[acp] <-> NADPH + 3-Oxohexanoyl-[acp] in the cytosol. (3R)-3-Hydroxyhexanoyl-[acyl-carrier-protein]:NADP+ oxidoreductase (EC 1.1.1.100, 2.3.1.85, 2.3.1.86), encoded by ENSB:9wcCcRGEvIbLVm8 or ENSB:wBZJIP5gSGDFy4U.
- Acetyl-CoA + ACP <-> CoA + Acetyl-ACP in the cytosol. acetyl-CoA:[acyl-carrier-protein] S-acetyltransferase (EC 2.3.1.179, 2.3.1.180, 2.3.1.38), encoded by ENSB:CGGyqZFk9_ExLWj.
- Malonyl-acyl-carrierprotein- + Acetyl-ACP -> CO2 + Acetoacetyl-ACP + ACP in the cytosol. Acyl-[acyl-carrier-protein]:malonyl-[acyl-carrier-protein] C-acyltransferase (decarboxylating) (EC 2.3.1.179, 2.3.1.180, 2.3.1.41), encoded by ENSB:7YXSdAxmgJ7WG_V.
- NADP + (R)-3-Hydroxybutanoyl-[acyl-carrier protein] <-> NADPH + Acetoacetyl-ACP in the cytosol. (3R)-3-Hydroxybutanoyl-[acyl-carrier protein]:NADP+ oxidoreductase (EC 1.1.1.100, 2.3.1.85, 2.3.1.86), encoded by ENSB:9wcCcRGEvIbLVm8 or ENSB:wBZJIP5gSGDFy4U.
- H+ + Hexanoyl-ACP + Malonyl-acyl-carrierprotein- -> CO2 + 3-oxooctanoyl-acp + ACP in the cytosol. hexanoyl-[acyl-carrier protein]:malonyl-[acyl-carrier-protein] C-acyltransferase (decarboxylating) (EC 2.3.1.179, 2.3.1.180, 2.3.1.41), encoded by ENSB:7YXSdAxmgJ7WG_V.
- NADP + (R)-3-Hydroxyoctanoyl-[acyl-carrier protein] <-> NADPH + H+ + 3-oxooctanoyl-acp in the cytosol. (3R)-3-Hydroxyoctanoyl-[acyl-carrier-protein]:NADP+ oxidoreductase (EC 1.1.1.100, 2.3.1.85, 2.3.1.86), encoded by ENSB:9wcCcRGEvIbLVm8 or ENSB:wBZJIP5gSGDFy4U.
- Acetyl-CoA + Malonyl-acyl-carrierprotein- -> CoA + CO2 + Acetoacetyl-ACP in the cytosol. FabH (EC 2.3.1.180), encoded by ENSB:7uECIE9aUVucyzV.
- Decanoyl-ACP + Malonyl-acyl-carrierprotein- -> CO2 + 3-oxododecanoyl-acp + ACP in the cytosol. Decanoyl-[acyl-carrier protein]:malonyl-[acyl-carrier-protein] C-acyltransferase (decarboxylating) (EC 2.3.1.179, 2.3.1.180, 2.3.1.41), encoded by ENSB:7YXSdAxmgJ7WG_V.
- NADP + D-3-Hydroxydodecanoyl-[acp] <-> NADPH + 3-oxododecanoyl-acp in the cytosol. (3R)-3-Hydroxydodecanoyl-[acyl-carrier-protein]:NADP+ oxidoreductase (EC 1.1.1.100, 2.3.1.85, 2.3.1.86), encoded by ENSB:9wcCcRGEvIbLVm8 or ENSB:wBZJIP5gSGDFy4U.
- Dodecanoyl-ACP + Malonyl-acyl-carrierprotein- -> CO2 + 3-oxotetradecanoyl-acp + ACP in the cytosol. dodecanoyl-[acyl-carrier-protein]:malonyl-[acyl-carrier-protein] C-acyltransferase (decarboxylating) (EC 2.3.1.179, 2.3.1.180, 2.3.1.41), encoded by ENSB:7YXSdAxmgJ7WG_V.
- NADP + HMA <-> NADPH + 3-oxotetradecanoyl-acp in the cytosol. (3R)-3-Hydroxytetradecanoyl-[acyl-carrier-protein]:NADP+ oxidoreductase (EC 1.1.1.100, 2.3.1.85, 2.3.1.86), encoded by ENSB:9wcCcRGEvIbLVm8 or ENSB:wBZJIP5gSGDFy4U.
- Myristoyl-ACP + Malonyl-acyl-carrierprotein- -> CO2 + 3-oxohexadecanoyl-acp + ACP in the cytosol. Tetradecanoyl-[acyl-carrier protein]:malonyl-[acyl-carrier-protein] C-acyltransferase (decarboxylating) (EC 2.3.1.179, 2.3.1.180, 2.3.1.41), encoded by ENSB:7YXSdAxmgJ7WG_V.
- NADP + R-3-hydroxypalmitoyl-acyl-carrierprotein- <-> NADPH + 3-oxohexadecanoyl-acp in the cytosol. (3R)-3-Hydroxypalmitoyl-[acyl-carrier-protein]:NADP+ oxidoreductase (EC 1.1.1.100, 2.3.1.85, 2.3.1.86), encoded by ENSB:9wcCcRGEvIbLVm8 or ENSB:wBZJIP5gSGDFy4U.
- (R)-3-Hydroxybutanoyl-[acyl-carrier protein] <-> H2O + But-2-enoyl-[acyl-carrier protein] in the cytosol. (3R)-3-Hydroxybutanoyl-[acyl-carrier-protein] hydro-lyase (EC 4.2.1.58), encoded by ENSB:7qL4lvfyXS0Dln7.
- NADH + 2 H+ + But-2-enoyl-[acyl-carrier protein] -> NAD + Butyryl-ACP in the cytosol. Butyryl-[acyl-carrier protein]:malonyl-CoA C-acyltransferase(decarboxylating, oxoacyl- and enoyl-reducing) (EC 1.3.1.9, 2.3.1.86), encoded by ENSB:Kyp6fMkhCJzifrq.
- NADH + 2 H+ + (2E)-Decenoyl-[acp] -> NAD + Decanoyl-ACP in the cytosol. Decanoyl-[acyl-carrier protein]:malonyl-CoA C-acyltransferase(decarboxylating, oxoacyl- and enoyl-reducing) (EC 1.3.1.9, 2.3.1.86), encoded by ENSB:Kyp6fMkhCJzifrq.
- D-3-Hydroxyhexanoyl-[acp] <-> H2O + (2E)-Hexenoyl-[acp] in the cytosol. (3R)-3-Hydroxybutanoyl-[acyl-carrier-protein] hydro-lyase (EC 2.3.1.85, 2.3.1.86, 4.2.1.58), encoded by ENSB:7qL4lvfyXS0Dln7.
- NADH + H+ + (2E)-Hexenoyl-[acp] -> NAD + Hexanoyl-ACP in the cytosol. Hexanoyl-[acyl-carrier protein]:malonyl-CoA C-acyltransferase(decarboxylating, oxoacyl- and enoyl-reducing) (EC 1.3.1.9, 2.3.1.86), encoded by ENSB:Kyp6fMkhCJzifrq.
- ATP + CoA + Palmitate -> PPi + AMP + H+ + Palmitoyl-CoA in the cytosol. Palmitate:CoA ligase (AMP-forming) (EC 6.2.1.3), encoded by ENSB:rnJ9LUxdKPYmeG5 or ENSB:msHjAivue7iUr8v or ENSB:uZOkLL3To-KWaCv.
- D-3-Hydroxydodecanoyl-[acp] <-> H2O + (2E)-Dodecenoyl-[acp] in the cytosol. (3R)-3-Hydroxybutanoyl-[acyl-carrier-protein] hydro-lyase (EC 2.3.1.85, 2.3.1.86, 4.2.1.58), encoded by ENSB:7qL4lvfyXS0Dln7.
- NADH + 2 H+ + (2E)-Dodecenoyl-[acp] -> NAD + Dodecanoyl-ACP in the cytosol. Dodecanoyl-[acyl-carrier protein]:malonyl-CoA C-acyltransferase(decarboxylating, oxoacyl- and enoyl-reducing) (EC 1.3.1.9, 2.3.1.86), encoded by ENSB:Kyp6fMkhCJzifrq.
- ATP + Acetyl-CoA + H2CO3 -> ADP + Phosphate + H+ + Malonyl-CoA in the cytosol. Acetyl-CoA:carbon-dioxide ligase (ADP-forming) (EC 6.4.1.2), encoded by ENSB:7kVGoyw37onPJlq or ENSB:ynwdfFx7toVwYhc or ENSB:jBrKk60qWTAAWMh or ENSB:4MqpBCyz624ilrc or ENSB:7kVGoyw37onPJlq or ENSB:ynwdfFx7toVwYhc.
- NADH + 2 H+ + (2E)-Tetradecenoyl-[acp] -> NAD + Myristoyl-ACP in the cytosol. Tetradecanoyl-[acyl-carrier protein]:malonyl-CoA C-acyltransferase(decarboxylating, oxoacyl- and enoyl-reducing) (EC 1.3.1.9, 2.3.1.86), encoded by ENSB:Kyp6fMkhCJzifrq.
- R-3-hydroxypalmitoyl-acyl-carrierprotein- <-> H2O + (2E)-Hexadecenoyl-[acp] in the cytosol. (3R)-3-Hydroxypalmitoyl-[acyl-carrier-protein] hydro-lyase (EC 2.3.1.85, 2.3.1.86, 4.2.1.61), encoded by ENSB:7qL4lvfyXS0Dln7.
- NADH + H+ + (2E)-Hexadecenoyl-[acp] -> NAD + hexadecanoyl-acp in the cytosol. Hexadecanoyl-[acyl-carrier protein]:malonyl-CoA C-acyltransferase(decarboxylating, oxoacyl- and enoyl-reducing) (EC 1.3.1.9, 2.3.1.86), encoded by ENSB:Kyp6fMkhCJzifrq.

Genes: ENSB:7qL4lvfyXS0Dln7, ENSB:7YXSdAxmgJ7WG_V, ENSB:Kyp6fMkhCJzifrq, ENSB:7uECIE9aUVucyzV, ENSB:YQLcglZ-x6d_ulf, ENSB:9wcCcRGEvIbLVm8, ENSB:wBZJIP5gSGDFy4U, ENSB:CGGyqZFk9_ExLWj, ENSB:rnJ9LUxdKPYmeG5, ENSB:msHjAivue7iUr8v, ENSB:uZOkLL3To-KWaCv, ENSB:7kVGoyw37onPJlq, ENSB:ynwdfFx7toVwYhc, ENSB:jBrKk60qWTAAWMh, ENSB:4MqpBCyz624ilrc